filtered-Reactions.tbl (DriesClose/Validation-PaRMMoSaHN): L-threonine degradation I
Organism: an organism or community that the file does not name
4 reactions and 5 genes.

- L-Serine → Pyruvate + NH3 in the cytosol. L-serine ammonia-lyase (EC 4.3.1.17, 4.2.1.13), encoded by BPNJPA_06805 and BPNJPA_06810.
- Phosphate + Propionyl-CoA ⇌ CoA + Propionyl phosphate in the cytosol. propanoyl-CoA:phosphate propanoyltransferase (EC 2.3.1.222), encoded by BPNJPA_08640.
- L-Threonine → NH3 + 2-Oxobutyrate in the cytosol. L-threonine ammonia-lyase (2-oxobutanoate-forming) (EC 4.3.1.19, 4.2.1.16), encoded by BPNJPA_08595.
- H+ + ATP + Isobutyrate ⇌ ADP + 2-Methylpropionyl phosphate in the cytosol. ATP:branched-chain-fatty-acid 1-phosphotransferase (EC 2.7.2.7, 2.7.2.1, 2.7.2.15, 2.7.2.14), encoded by BPNJPA_08635.

Genes: BPNJPA_06805, BPNJPA_06810, BPNJPA_08640, BPNJPA_08595, BPNJPA_08635